Alternate Carbon Metabolism in an organism or community that the file does not name
Subsystem of iCW773 (kaistsystemsbiology/MEResource), a genome-scale metabolic model of an organism or community that the file does not name. It holds 53 reactions and 63 genes.
The model file names no subsystems; reactions are grouped by the subsystem or pathway that their identifiers have in BiGG, VMH, KEGG or MetaCyc, so a group may be only a fragment of its pathway.

reaction | equation | compartment | EC | gene rule | PMID
alcohol dehydrogenase (glycerol) | D-Glyceraldehyde + H+ + Nicotinamide adenine dinucleotide - reduced <-> Glycerol + Nicotinamide adenine dinucleotide | cytoplasm | 1.1.1.21, 1.1.1.72 | cg0400 [g14] or cg1423 [g15] or cg2714 [g16] | -
glycerol kinase | ATP + Glycerol -> ADP + Glycerol 3-phosphate + H+ | cytoplasm | 2.7.1.30 | cg3198 [g189] | -
glycerol-3-phosphatase | Glycerol 3-phosphate + H2O -> Glycerol + Phosphate | cytoplasm | 3.1.3.2, 3.1.3.21 | cg1700 [g220] | -
glycerol-3-phosphate dehydrogenase (NADP) | Glycerol 3-phosphate + Nicotinamide adenine dinucleotide phosphate <-> Dihydroxyacetone phosphate + H+ + Nicotinamide adenine dinucleotide phosphate - reduced | cytoplasm | 1.1.1.94 | cg1492 [g221] | -
(S,S)-2,3-butanediol dehydrogenase | Dihydroxyacetone + H+ + Nicotinamide adenine dinucleotide - reduced -> Glycerol + Nicotinamide adenine dinucleotide | cytoplasm | 1.1.1.6 | cg2958 [g76] | -
deoxyribose-phosphate aldolase | 2-Deoxy-D-ribose 5-phosphate -> Acetaldehyde + Glyceraldehyde 3-phosphate | cytoplasm | 4.1.2.4 | cg0458 [g129] | -
aldehyde dehydrogenase (acetaldehyde, NAD) | Acetaldehyde + H2O + Nicotinamide adenine dinucleotide -> Acetate + 2 H+ + Nicotinamide adenine dinucleotide - reduced | cytoplasm | 1.2.1.3, 1.2.1.5 | cg2953 [g560] | -
UDPglucose 4-epimerase | UDPglucose <-> UDPgalactose | cytoplasm | 5.1.3.2 | cg2104 [g162] | -
UDPgalactose pyrophosphohydrolase | H2O + UDPgalactose -> alpha-D-Galactose 1-phosphate + 2 H+ + UMP | cytoplasm | 3.6.1.45 | - | -
hydroxypyruvate isomerase | Hydroxypyruvate <-> 2-Hydroxy-3-oxopropanoate | cytoplasm | 5.3.1.22 | cg2312 [g174] and cg2716 [g175] | -
gluconokinase | ATP + D-Gluconate -> 6-Phospho-D-gluconate + ADP + H+ | cytoplasm | 2.7.1.12 | cg2732 [g217] or cg3336 [g218] | -
maltose O-acetyltransferase | Acetyl-CoA + Maltose <-> Acetyl-maltose + Coenzyme A | cytoplasm | 2.3.1.79 | cg0180 [g296] | -
Amylomaltase (maltotriose) | Maltose + Maltotriose -> D-Glucose + Maltotetraose | cytoplasm | 2.4.1.25 | cg2523 [g297] | -
D-glucose O-acetyltransferase | Acetyl-CoA + D-Glucose <-> acglc-D + Coenzyme A | cytoplasm | 2.3.1.79 | cg0180 [g296] | -
Amylomaltase (maltotetraose) | Maltose + Maltotetraose -> D-Glucose + Maltopentaose | cytoplasm | 2.4.1.25 | cg2523 [g297] | -
Amylomaltase (maltopentaose) | Maltose + Maltopentaose -> D-Glucose + Maltohexaose | cytoplasm | 2.4.1.25 | cg2523 [g297] | -
Amylomaltase (maltohexaose) | Maltose + Maltohexaose -> D-Glucose + Maltoheptaose | cytoplasm | 2.4.1.25 | cg2523 [g297] | -
Methylmalonyl-CoA mutase | Succinyl-CoA -> (R)-Methylmalonyl-CoA | cytoplasm | 5.4.99.2 | cg1725 [g299] and cg1726 [g300] | -
N-Acetylneuraminate lyase | N-Acetylneuraminate -> N-Acetyl-D-mannosamine + Pyruvate | cytoplasm | 4.1.3.3 | cg2931 [g362] | -
methylisocitrate lyase | methylisocitrate <-> Pyruvate + Succinate | cytoplasm | 4.1.3.30 | cg0760 [g417] and cg0797 [g418] | -
N-acetylmannosamine 6-phosphate epimerase | N-Acetyl-D-mannosamine 6-phosphate <-> N-Acetyl-D-glucosamine 6-phosphate | cytoplasm | 5.1.3.9 | cg2933 [g363] | -
N-acetylglucosamine-6-phosphate deacetylase | N-Acetyl-D-glucosamine 6-phosphate + H2O -> Acetate + D-Glucosamine 6-phosphate | cytoplasm | 3.5.1.25 | cg2929 [g360] | -
glucosamine-6-phosphate deaminase | D-Glucosamine 6-phosphate + H2O -> D-Fructose 6-phosphate + Ammonium | cytoplasm | 3.5.99.6 | cg2928 [g361] | -
mannose-6-phosphate isomerase | D-Mannose 6-phosphate <-> D-Fructose 6-phosphate | cytoplasm | 5.3.1.8 | cg0856 [g298] | -
mannitol-1-phosphate 5-dehydrogenase | D-Fructose 6-phosphate + H+ + Nicotinamide adenine dinucleotide - reduced -> D-Mannitol 1-phosphate + Nicotinamide adenine dinucleotide | cytoplasm | 1.1.1.17 | cg0143 [g344] | -
D-fructose 6-phosphate phosphatase | D-Fructose 6-phosphate + H2O -> D-Fructose + Phosphate | cytoplasm | - | cg0045 [g573] or cg0046 [g574] or cg2120 [g575] | -
hexokinase (D-fructose:ATP) | ATP + D-Fructose -> ADP + D-Fructose 6-phosphate + H+ | cytoplasm | 2.7.1.1, 2.7.1.4 | - | -
xylose isomerase | D-Fructose -> D-Glucose | cytoplasm | 5.3.1.5 | cg0212 [g584] | -
Phosphofructokinase | ATP + D-Tagatose 6-phosphate -> ADP + H+ + D-Tagatose 1,6-biphosphate | cytoplasm | 2.7.1.11, 2.7.1.144, 2.7.1.56 | cg1409 [g390] | -
fructose-1-phosphate kinase | ATP + D-Fructose 1-phosphate -> ADP + D-Fructose 1,6-bisphosphate + H+ | cytoplasm | 2.7.1.56 | cg2119 [g391] | -
phosphomannomutase | D-Mannose 1-phosphate <-> D-Mannose 6-phosphate | cytoplasm | 5.4.2.8 | cg0788 [g403] or cg0854 [g404] | -
2-methylcitrate dehydratase | 2-Methylcitrate <-> cis-2-Methylaconitate + H2O | cytoplasm | 4.2.1.79 | cg0759 [g422] or cg0796 [g423] or cg2796 [g424] | -
beta-fructofuranosidase | H2O + Sucrose 6-phosphate -> D-Fructose + D-Glucose 6-phosphate | cytoplasm | 3.2.1.26 | cg2927 [g479] or cg1267 [g480] | -
alpha,alpha-trehalose-phosphate synthase (UDP-forming) | D-Glucose 6-phosphate + UDPglucose -> H+ + alpha,alpha'-Trehalose 6-phosphate + UDP | cytoplasm | 2.4.1.15 | cg2907 [g376] | -
trehalose-phosphatase | H2O + alpha,alpha'-Trehalose 6-phosphate -> Phosphate + Trehalose | cytoplasm | 3.1.3.12 | cg2909 [g377] | -
phosphoglucomutase | D-Glucose 1-phosphate <-> D-Glucose 6-phosphate | cytoplasm | 5.4.2.2, 5.4.2.5, 5.4.2.8 | cg2800 [g394] | -
glucuronate isomerase (D-glucuronate) | D-Glucuronate <-> D-Fructuronate | cytoplasm | 5.3.1.12 | cg2731 [g553] | -
adenosine hydrolase | Adenosine + H2O -> Adenine + D-Ribose | cytoplasm | 3.2.2.1, 3.2.2.7, 3.2.2.8 | cg0134 [g564] or cg0870 [g565] or cg1048 [g566] | -
ribokinase | ATP + D-Ribose -> ADP + H+ + alpha-D-Ribose 5-phosphate | cytoplasm | 2.7.1.15 | cg1546 [g460] and cg2554 [g461] | -
L-arabinose isomerase | L-Arabinose <-> rbl-L | cytoplasm | 5.3.1.4, 5.3.1.5 | cg1160 [g568] or cg3334 [g569] | -
2,3-dehydroadipyl-CoA hydratase | 2,3-dehydroadipyl-CoA + H2O <-> (3S)-3-Hydroxyadipyl-CoA | cytoplasm | 4.2.1.17 | cg1049 [g570] | -
Dihydroxyacetone phosphotransferase | Dihydroxyacetone + Phosphoenolpyruvate -> Dihydroxyacetone phosphate + Pyruvate | cytoplasm | 2.7.1.121 | cg1724 [g571] | -
dihydropteridine reductase (NADH) | 6,7-Dihydropteridine + 3 H+ + Nicotinamide adenine dinucleotide - reduced -> Nicotinamide adenine dinucleotide + 5,6,7,8-tetrahydropteridine | cytoplasm | 1.5.1.34 | cg3141 [g572] | - Closed in the default model.
glucarate dehydratase | D-Glucarate -> 5-Dehydro-4-deoxy-D-glucarate + H2O | cytoplasm | 4.2.1.40 | cg0502 [g576] | -
Acetyl-CoA:hexanoate-CoA transferase | Acetyl-CoA + Hexanoate (n-C6:0) -> Acetate + Hexanoyl-CoA (n-C6:0CoA) | cytoplasm | 2.8.3.8 | cg2840 [g577] and cg2592 [g578] | -
Lyxose isomerase | L-Lyxose -> L-Xylulose | cytoplasm | 5.3.1.- | cg2704 [g579] | -
Phosphoglycolate phosphatase | 2-Phosphoglycolate + H2O -> Glycolate + Phosphate | cytoplasm | 3.1.3.18 | cg2458 [g580] or cg1653 [g581] | -
UDP-N-acetyl-D-glucosamine pyrophosphohydrolase | H2O + UDP-N-acetyl-D-glucosamine -> N-Acetyl-D-glucosamine 1-phosphate + 2 H+ + UMP | cytoplasm | 3.6.1.45 | - | -
UDPglucose pyrophosphohydrolase | H2O + UDPglucose -> D-Glucose 1-phosphate + 2 H+ + UMP | cytoplasm | 3.6.1.45, 3.6.1.8, 3.6.1.9 | cg0334 [g582] or cg3232 [g583] | -
UDP-D-glucuronate pyrophosphohydrolase | H2O + UDP-D-glucuronate -> D-Glucuronate 1-phosphate + 2 H+ + UMP | cytoplasm | - | - | -
xylose isomerase | D-Xylose <-> D-Xylulose | cytoplasm | 5.3.1.5 | cg0212 [g584] | -
xylulokinase | ATP + D-Xylulose -> ADP + H+ + D-Xylulose 5-phosphate | cytoplasm | 2.7.1.17 | cg0147 [g559] | -
galactokinase | ATP + D-Galactose -> ADP + alpha-D-Galactose 1-phosphate + H+ | cytoplasm | 2.7.1.6 | cg2452 [g585] | -